A KEGG organism pathway
Organism: Thermosediminibacter oceani (Prokaryotes > Bacteria > Clostridia > Thermosediminibacter)
The steps and any description are KEGG's general ones. This genome's genes are matched to them by orthology.

[Reaction sequence 1]
1. Cob(II)yrinate a,c diamide => Adenosyl cobyrinate a,c diamide. 2 ATP + 2 Cob(II)yrinate a,c diamide + [Reduced NADPH---hemoprotein reductase] <=> 2 Triphosphate + 2 Adenosyl cobyrinate a,c diamide + [Oxidized NADPH---hemoprotein reductase] (R12184, EC 2.5.1.17). Catalysed by cob(I)alamin adenosyltransferase: Toce_1083.
2. Adenosyl cobyrinate a,c diamide => Adenosyl cobyrinate hexaamide. Adenosyl cobyrinate a,c diamide + 4 L-Glutamine + 4 ATP + 4 H2O <=> Adenosyl cobyrinate hexaamide + 4 L-Glutamate + 4 Orthophosphate + 4 ADP (R05225, EC 6.3.5.10). Catalysed by adenosylcobyric acid synthase: Toce_0449.
3. Adenosyl cobyrinate hexaamide => Adenosyl cobinamide. ATP + Adenosyl cobyrinate hexaamide + (R)-1-Aminopropan-2-ol <=> ADP + Orthophosphate + Adenosyl cobinamide (R07302, EC 6.3.1.10). Catalysed by adenosylcobinamide-phosphate synthase: Toce_1421.
4. Adenosyl cobinamide => Adenosyl cobinamide phosphate. Adenosyl cobinamide + ATP <=> Adenosyl cobinamide phosphate + ADP (R05221, EC 2.7.1.156). Catalysed by adenosylcobinamide kinase / adenosylcobinamide-phosphate guanylyltransferase: Toce_1424. Alternatively: Adenosyl cobinamide + GTP <=> Adenosyl cobinamide phosphate + GDP (R06558, EC 2.7.1.156). Catalysed by adenosylcobinamide kinase / adenosylcobinamide-phosphate guanylyltransferase: Toce_1424.
- Alternative to steps 3-4: Adenosyl cobyrinate hexaamide => Adenosyl cobinamide phosphate. Adenosyl cobyrinate hexaamide + D-1-Aminopropan-2-ol O-phosphate + ATP <=> Adenosyl cobinamide phosphate + ADP + Orthophosphate (R06529, EC 6.3.1.10). Catalysed by adenosylcobinamide-phosphate synthase: Toce_1421.
5. Adenosyl cobinamide phosphate => Adenosine-GDP-cobinamide. Adenosyl cobinamide phosphate + GTP <=> Adenosine-GDP-cobinamide + Diphosphate (R05222, EC 2.7.7.62). Catalysed by adenosylcobinamide kinase / adenosylcobinamide-phosphate guanylyltransferase: Toce_1424.
6. New starting compound: Dimethylbenzimidazole => N1-(5-Phospho-alpha-D-ribosyl)-5,6-dimethylbenzimidazole. Nicotinate D-ribonucleotide + Dimethylbenzimidazole <=> Nicotinate + N1-(5-Phospho-alpha-D-ribosyl)-5,6-dimethylbenzimidazole + H+ (R04148, EC 2.4.2.21). Catalysed by nicotinate-nucleotide--dimethylbenzimidazole phosphoribosyltransferase: Toce_0158.
7. N1-(5-Phospho-alpha-D-ribosyl)-5,6-dimethylbenzimidazole => alpha-Ribazole. N1-(5-Phospho-alpha-D-ribosyl)-5,6-dimethylbenzimidazole + H2O <=> alpha-Ribazole + Orthophosphate (R04594, EC 3.1.3.73). Catalysed by alpha-ribazole phosphatase: Toce_1419.
8. Adenosine-GDP-cobinamide + alpha-Ribazole => Cobamide coenzyme. Cobamide coenzyme + GMP <=> Adenosine-GDP-cobinamide + alpha-Ribazole (R05223, EC 2.7.8.26). Catalysed by adenosylcobinamide-GDP ribazoletransferase: Toce_1420.

[Reaction sequence 2]
1. UMP <=> UDP. ATP + UMP <=> ADP + UDP (R00158, EC 2.7.4.22). Catalysed by uridylate kinase: Toce_1255.
2. UDP <=> UTP. ATP + UDP <=> ADP + UTP (R00156, EC 2.7.4.6). Catalysed by nucleoside-diphosphate kinase: Toce_1649.
3. UTP => CTP. ATP + UTP + Ammonia <=> ADP + Orthophosphate + CTP (R00571, EC 6.3.4.2). Catalysed by CTP synthase: Toce_2181. Alternatively: ATP + UTP + L-Glutamine + H2O <=> ADP + Orthophosphate + CTP + L-Glutamate (R00573, EC 6.3.4.2). Catalysed by CTP synthase: Toce_2181.
4. CTP <=> CDP. ATP + CDP <=> ADP + CTP (R00570, EC 2.7.4.6). Catalysed by nucleoside-diphosphate kinase: Toce_1649.

[Reaction sequence 3]
1. Pantothenate => D-4'-Phosphopantothenate. ATP + Pantothenate <=> ADP + D-4'-Phosphopantothenate (R03018, EC 2.7.1.33). Catalysed by type III pantothenate kinase: Toce_2084.
2. D-4'-Phosphopantothenate => (R)-4'-Phosphopantothenoyl-L-cysteine. CTP + D-4'-Phosphopantothenate + L-Cysteine <=> CMP + Diphosphate + (R)-4'-Phosphopantothenoyl-L-cysteine (R04231, EC 6.3.2.5). Catalysed by phosphopantothenoylcysteine decarboxylase / phosphopantothenate---cysteine ligase: Toce_1024.
3. (R)-4'-Phosphopantothenoyl-L-cysteine => Pantetheine 4'-phosphate. (R)-4'-Phosphopantothenoyl-L-cysteine <=> Pantetheine 4'-phosphate + CO2 (R03269, EC 4.1.1.36). Catalysed by phosphopantothenoylcysteine decarboxylase / phosphopantothenate---cysteine ligase: Toce_1024.
4. Pantetheine 4'-phosphate => Dephospho-CoA. ATP + Pantetheine 4'-phosphate <=> Diphosphate + Dephospho-CoA (R03035, EC 2.7.7.3). Catalysed by pantetheine-phosphate adenylyltransferase: Toce_1041.
5. Dephospho-CoA => CoA. ATP + Dephospho-CoA <=> ADP + CoA (R00130, EC 2.7.1.24). Catalysed by dephospho-CoA kinase: Toce_1652.

[Reaction sequence 4]
1. IMP => N6-(1,2-Dicarboxyethyl)-AMP. GTP + IMP + L-Aspartate <=> GDP + Orthophosphate + N6-(1,2-Dicarboxyethyl)-AMP (R01135, EC 6.3.4.4). Catalysed by adenylosuccinate synthase: Toce_2248.
2. N6-(1,2-Dicarboxyethyl)-AMP => AMP. N6-(1,2-Dicarboxyethyl)-AMP <=> Fumarate + AMP (R01083, EC 4.3.2.2). Catalysed by adenylosuccinate lyase: Toce_1174.
3. AMP => ADP. ATP + AMP <=> 2 ADP (R00127, EC 2.7.4.3). Catalysed by adenylate kinase: Toce_0139.
4. ADP => ATP. ATP + NDP <=> ADP + Nucleoside triphosphate (R00331, EC 2.7.4.6). Catalysed by nucleoside-diphosphate kinase: Toce_1649.

[Reaction sequence 5]
1. Tetrahydrofolate => 5,10-Methylenetetrahydrofolate. 5,10-Methylenetetrahydrofolate + Glycine + H2O <=> Tetrahydrofolate + L-Serine (R00945, EC 2.1.2.1). Catalysed by glycine hydroxymethyltransferase: Toce_2065.
2. 5,10-Methylenetetrahydrofolate <=> 5,10-Methenyltetrahydrofolate. 5,10-Methylenetetrahydrofolate + NADP+ <=> 5,10-Methenyltetrahydrofolate + NADPH (R01220, EC 1.5.1.5). Catalysed by methylenetetrahydrofolate dehydrogenase (NADP+) / methenyltetrahydrofolate cyclohydrolase: 5 (Toce_0805).
3. 5,10-Methenyltetrahydrofolate <=> 10-Formyltetrahydrofolate. 5,10-Methenyltetrahydrofolate + H2O <=> 10-Formyltetrahydrofolate + H+ (R01655, EC 3.5.4.9). Catalysed by methylenetetrahydrofolate dehydrogenase (NADP+) / methenyltetrahydrofolate cyclohydrolase: 5; methenyltetrahydrofolate cyclohydrolase: Toce_0804, Toce_1472.
4. 10-Formyltetrahydrofolate => Tetrahydrofolate. Tetrahydrofolate + Formate + ATP <=> ADP + Orthophosphate + 10-Formyltetrahydrofolate (R00943, EC 6.3.4.3). Catalysed by formate--tetrahydrofolate ligase: Toce_0802.

[Reaction sequence 6]
1. Octanoyl-[acp] => [Lipoyl-carrier protein E2]-N6-octanoyl-L-lysine. Octanoyl-[acp] + Lipoyl-carrier protein E2 <=> [Lipoyl-carrier protein E2]-N6-octanoyl-L-lysine + Acyl-carrier protein (R12427, EC 2.3.1.181). Catalysed by lipoyl(octanoyl) transferase: Toce_0610.
2. [Lipoyl-carrier protein E2]-N6-octanoyl-L-lysine => Enzyme N6-(dihydrolipoyl)lysine. [Lipoyl-carrier protein E2]-N6-octanoyl-L-lysine + [Fe-S] cluster scaffold protein carrying a [4Fe-4S]2+ cluster + 2 S-Adenosyl-L-methionine + 2 Reduced [2Fe-2S] ferredoxin + 8 H+ <=> Enzyme N6-(dihydrolipoyl)lysine + [Fe-S] cluster scaffold protein + 2 Hydrogen sulfide + 4 Fe2+ + 2 L-Methionine + 2 5'-Deoxyadenosine + 2 Oxidized [2Fe-2S] ferredoxin (R12423, EC 2.8.1.8). Catalysed by lipoyl synthase: Toce_0611.
3. From the substrate of step 1: Octanoyl-[acp] => [Glycine cleavage system H]-N6-octanoyl-L-lysine. Octanoyl-[acp] + Glycine cleavage system H <=> [Glycine cleavage system H]-N6-octanoyl-L-lysine + Acyl-carrier protein (R12428, EC 2.3.1.181). Catalysed by lipoyl(octanoyl) transferase: Toce_0610.
4. [Glycine cleavage system H]-N6-octanoyl-L-lysine => Dihydrolipoylprotein. [Glycine cleavage system H]-N6-octanoyl-L-lysine + [Fe-S] cluster scaffold protein carrying a [4Fe-4S]2+ cluster + 2 S-Adenosyl-L-methionine + 2 Reduced [2Fe-2S] ferredoxin + 8 H+ <=> Dihydrolipoylprotein + [Fe-S] cluster scaffold protein + 2 Hydrogen sulfide + 4 Fe2+ + 2 L-Methionine + 2 5'-Deoxyadenosine + 2 Oxidized [2Fe-2S] ferredoxin (R12424, EC 2.8.1.8). Catalysed by lipoyl synthase: Toce_0611.

[Reaction sequence 7 (genes listed for only part of it)]
1. Uroporphyrinogen III => Precorrin 2. 2 S-Adenosyl-L-methionine + Uroporphyrinogen III <=> 2 S-Adenosyl-L-homocysteine + Precorrin 2 (R03194, EC 2.1.1.107). Catalysed by uroporphyrinogen III methyltransferase / synthase: Toce_0321.
2. Precorrin 2 => Sirohydrochlorin. Reaction R03947. No gene is listed for this step.
3. Sirohydrochlorin => Cobalt-sirohydrochlorin. Sirohydrochlorin + Cobalt ion <=> Cobalt-sirohydrochlorin + 2 H+ (R05807, EC 4.99.1.3). Catalysed by sirohydrochlorin cobaltochelatase: Toce_0309.
4. Cobalt-sirohydrochlorin => Cobalt-factor III. Cobalt-sirohydrochlorin + S-Adenosyl-L-methionine <=> Cobalt-factor III + S-Adenosyl-L-homocysteine (R05808, EC 2.1.1.151). Catalysed by precorrin-2/cobalt-factor-2 C20-methyltransferase: Toce_0314.
5. Cobalt-factor III => Cobalt-precorrin 4. S-Adenosyl-L-methionine + Cobalt-factor III + Reduced acceptor <=> S-Adenosyl-L-homocysteine + Cobalt-precorrin 4 + Acceptor (R11580, EC 2.1.1.272). Catalysed by precorrin-3B C17-methyltransferase / cobalt-factor III methyltransferase: Toce_0317.
6. Cobalt-precorrin 4 => Cobalt-precorrin 5A. Cobalt-precorrin 4 + S-Adenosyl-L-methionine <=> Cobalt-precorrin 5A + S-Adenosyl-L-homocysteine (R05810, EC 2.1.1.271). Catalysed by precorrin-4/cobalt-precorrin-4 C11-methyltransferase: Toce_0315.
7. Cobalt-precorrin 5A => Cobalt-precorrin 5B. Cobalt-precorrin 5A + H2O <=> Cobalt-precorrin 5B + Acetaldehyde (R07772, EC 3.7.1.12). Catalysed by cobalt-precorrin 5A hydrolase: Toce_0316.
8. Cobalt-precorrin 5B => Cobalt-precorrin 6. Cobalt-precorrin 5B + S-Adenosyl-L-methionine <=> Cobalt-precorrin 6 + S-Adenosyl-L-homocysteine (R07773, EC 2.1.1.195). Catalysed by cobalt-precorrin-5B (C1)-methyltransferase: Toce_0311.
9. Cobalt-precorrin 6 => Cobalt-dihydro-precorrin 6. Cobalt-precorrin 6 + NADH + H+ <=> Cobalt-dihydro-precorrin 6 + NAD+ (R05812, EC 1.3.1.106). Catalysed by precorrin-6A/cobalt-precorrin-6A reductase: Toce_0318.
10. Cobalt-dihydro-precorrin 6 => Cobalt-precorrin 7. Cobalt-dihydro-precorrin 6 + S-Adenosyl-L-methionine <=> Cobalt-precorrin 7 + S-Adenosyl-L-homocysteine + CO2 (R07774, EC 2.1.1.196). Catalysed by cobalt-precorrin-6B (C15)-methyltransferase: Toce_0313.
11. Cobalt-precorrin 7 => Cobalt-precorrin 8. Cobalt-precorrin 7 + S-Adenosyl-L-methionine <=> Cobalt-precorrin 8 + S-Adenosyl-L-homocysteine (R07775, EC 2.1.1.289). Catalysed by cobalt-precorrin-7 (C5)-methyltransferase: Toce_0312.
12. Cobalt-precorrin 8 <=> Cobyrinate (R05814, EC 5.4.99.60). Catalysed by precorrin-8X/cobalt-precorrin-8 methylmutase: Toce_0310.
13. Cobyrinate => Cob(II)yrinate a,c diamide. Cobyrinate + 2 L-Glutamine + 2 ATP + 2 H2O <=> Cob(II)yrinate a,c diamide + 2 L-Glutamate + 2 ADP + 2 Orthophosphate (R05815, EC 6.3.5.11). Catalysed by cobyrinic acid a,c-diamide synthase: hydrogenobyrinic acid a (Toce_0308).

[Reaction sequence 8 (genes listed for only part of it)]
1. GTP => 2,5-Diamino-6-(5-phospho-D-ribosylamino)pyrimidin-4(3H)-one. GTP + 4 H2O <=> Formate + 2,5-Diamino-6-(5-phospho-D-ribosylamino)pyrimidin-4(3H)-one + 2 Orthophosphate (R00425, EC 3.5.4.25). Catalysed by 3,4-dihydroxy 2-butanone 4-phosphate synthase / GTP cyclohydrolase II: Toce_1693.
2. 2,5-Diamino-6-(5-phospho-D-ribosylamino)pyrimidin-4(3H)-one => 5-Amino-6-(5'-phosphoribosylamino)uracil. 2,5-Diamino-6-(5-phospho-D-ribosylamino)pyrimidin-4(3H)-one + H2O <=> 5-Amino-6-(5'-phosphoribosylamino)uracil + Ammonia (R03459, EC 3.5.4.26). Catalysed by diaminohydroxyphosphoribosylaminopyrimidine deaminase / 5-amino-6-(5-phosphoribosylamino)uracil reductase: Toce_1695.
3. 5-Amino-6-(5'-phosphoribosylamino)uracil => 5-Amino-6-(5'-phospho-D-ribitylamino)uracil. 5-Amino-6-(5'-phospho-D-ribitylamino)uracil + NADP+ <=> 5-Amino-6-(5'-phosphoribosylamino)uracil + NADPH + H+ (R03458, EC 1.1.1.193). Catalysed by diaminohydroxyphosphoribosylaminopyrimidine deaminase / 5-amino-6-(5-phosphoribosylamino)uracil reductase: Toce_1695.
4. 5-Amino-6-(5'-phospho-D-ribitylamino)uracil => 5-Amino-6-(1-D-ribitylamino)uracil. Reaction R07280. No gene is listed for this step.
5. New starting compound: D-Ribulose 5-phosphate => L-3,4-Dihydroxybutan-2-one 4-phosphate. D-Ribulose 5-phosphate <=> L-3,4-Dihydroxybutan-2-one 4-phosphate + Formate (R07281, EC 4.1.99.12). Catalysed by 3,4-dihydroxy 2-butanone 4-phosphate synthase / GTP cyclohydrolase II: Toce_1693.
6. 5-Amino-6-(1-D-ribitylamino)uracil + L-3,4-Dihydroxybutan-2-one 4-phosphate => 6,7-Dimethyl-8-(D-ribityl)lumazine. 5-Amino-6-(1-D-ribitylamino)uracil + L-3,4-Dihydroxybutan-2-one 4-phosphate <=> 6,7-Dimethyl-8-(D-ribityl)lumazine + 2 H2O + Orthophosphate (R04457, EC 2.5.1.78). Catalysed by 6,7-dimethyl-8-ribityllumazine synthase: Toce_1692.
7. 6,7-Dimethyl-8-(D-ribityl)lumazine => Riboflavin. 2 6,7-Dimethyl-8-(D-ribityl)lumazine <=> Riboflavin + 5-Amino-6-(1-D-ribitylamino)uracil (R00066, EC 2.5.1.9). Catalysed by riboflavin synthase: Toce_1694.
8. Riboflavin => FMN. ATP + Riboflavin <=> ADP + FMN (R00549, EC 2.7.1.26). Catalysed by riboflavin kinase / FMN adenylyltransferase: Toce_1233.
9. FMN => FAD. ATP + FMN <=> Diphosphate + FAD (R00161, EC 2.7.7.2). Catalysed by riboflavin kinase / FMN adenylyltransferase: Toce_1233.

[Reaction sequence 9 (genes listed for only part of it)]
1. L-Glutamate => L-Glutamyl-tRNA(Glu). tRNA(Glu) + L-Glutamate + ATP <=> L-Glutamyl-tRNA(Glu) + Diphosphate + AMP (R05578, EC 6.1.1.24). Catalysed by nondiscriminating glutamyl-tRNA synthetase: Toce_0389.
2. L-Glutamyl-tRNA(Glu) => (S)-4-Amino-5-oxopentanoate. L-Glutamyl-tRNA(Glu) + NADPH + H+ <=> (S)-4-Amino-5-oxopentanoate + tRNA(Glu) + NADP+ (R04109, EC 1.2.1.70). Catalysed by glutamyl-tRNA reductase: Toce_0319.
3. (S)-4-Amino-5-oxopentanoate => 5-Aminolevulinate. 5-Aminolevulinate <=> (S)-4-Amino-5-oxopentanoate (R02272, EC 5.4.3.8). Catalysed by glutamate-1-semialdehyde 2,1-aminomutase: Toce_0323.
4. 5-Aminolevulinate => Porphobilinogen. 2 5-Aminolevulinate <=> Porphobilinogen + 2 H2O (R00036, EC 4.2.1.24). Catalysed by porphobilinogen synthase: Toce_0322.
5. Porphobilinogen => Hydroxymethylbilane. 4 Porphobilinogen + H2O <=> Hydroxymethylbilane + 4 Ammonia (R00084, EC 2.5.1.61). Catalysed by hydroxymethylbilane synthase: Toce_0320.
6. Hydroxymethylbilane => Uroporphyrinogen III. Hydroxymethylbilane <=> Uroporphyrinogen III + H2O (R03165, EC 4.2.1.75). Catalysed by uroporphyrinogen III methyltransferase / synthase: Toce_0321.
7. Uroporphyrinogen III => Coproporphyrinogen III. Uroporphyrinogen III <=> Coproporphyrinogen III + 4 CO2 (R03197, EC 4.1.1.37). Catalysed by uroporphyrinogen decarboxylase: Toce_0708, Toce_0710.
8. Coproporphyrinogen III => Protoporphyrinogen IX. Reaction R03220 or R06895. No gene is listed for this step.
9. Protoporphyrinogen IX => Protoporphyrin. Reaction R03222 or R09489 or R12605. No gene is listed for this step.
10. Protoporphyrin => Heme. Reaction R00310. No gene is listed for this step.

[Reaction sequence 10 (genes listed for only part of it)]
1. Uroporphyrinogen III => Precorrin 2. Reaction R03194 (Toce_0321), as in step 1 of reaction sequence 7.
2. Precorrin 2 => Precorrin 3A. S-Adenosyl-L-methionine + Precorrin 2 <=> S-Adenosyl-L-homocysteine + Precorrin 3A + H+ (R03948, EC 2.1.1.130). Catalysed by precorrin-2/cobalt-factor-2 C20-methyltransferase: Toce_0314.
3. Precorrin 3A => Precorrin 3B. Reaction R05217. No gene is listed for this step.
4. Precorrin 3B => Precorrin 4. S-Adenosyl-L-methionine + Precorrin 3B <=> S-Adenosyl-L-homocysteine + Precorrin 4 (R05180, EC 2.1.1.131). Catalysed by precorrin-3B C17-methyltransferase / cobalt-factor III methyltransferase: Toce_0317.
5. Precorrin 4 => Precorrin 5. S-Adenosyl-L-methionine + Precorrin 4 <=> S-Adenosyl-L-homocysteine + Precorrin 5 (R05181, EC 2.1.1.133). Catalysed by precorrin-4/cobalt-precorrin-4 C11-methyltransferase: Toce_0315.
6. Precorrin 5 => Precorrin 6X. Reaction R05219. No gene is listed for this step.
7. Precorrin 6X => Precorrin 6Y. Precorrin 6Y + NADP+ <=> Precorrin 6X + NADPH + H+ (R05150, EC 1.3.1.54). Catalysed by precorrin-6A/cobalt-precorrin-6A reductase: Toce_0318.
8. Precorrin 6Y => Precorrin 8X. Reaction R05149. No gene is listed for this step.
9. Precorrin 8X <=> Hydrogenobyrinate (R05177, EC 5.4.99.61). Catalysed by precorrin-8X/cobalt-precorrin-8 methylmutase: Toce_0310.
10. Hydrogenobyrinate => Hydrogenobyrinate a,c diamide. Hydrogenobyrinate + 2 L-Glutamine + 2 ATP + 2 H2O <=> Hydrogenobyrinate a,c diamide + 2 Orthophosphate + 2 L-Glutamate + 2 ADP (R05224, EC 6.3.5.9). Catalysed by cobyrinic acid a,c-diamide synthase: hydrogenobyrinic acid a.
11. Hydrogenobyrinate a,c diamide => Cob(II)yrinate a,c diamide. Reaction R05227. No gene is listed for this step.

[Reaction sequence 11 (genes listed for only part of it)]
1. Malonyl-[acyl-carrier protein] => Malonyl-[acp] methyl ester. Reaction R09543. No gene is listed for this step.
2. Malonyl-[acp] methyl ester => 3-Ketoglutaryl-[acp] methyl ester. Malonyl-[acp] methyl ester + Malonyl-[acyl-carrier protein] <=> 3-Ketoglutaryl-[acp] methyl ester + CO2 + Acyl-carrier protein (R10115, EC 2.3.1.179). Catalysed by 3-oxoacyl-[acyl-carrier-protein] synthase II: Toce_1059.
3. 3-Ketoglutaryl-[acp] methyl ester => 3-Hydroxyglutaryl-[acp] methyl ester. 3-Ketoglutaryl-[acp] methyl ester + NADPH + H+ <=> 3-Hydroxyglutaryl-[acp] methyl ester + NADP+ (R10116, EC 1.1.1.100). Catalysed by 3-oxoacyl-[acyl-carrier protein] reductase: Toce_1057.
4. 3-Hydroxyglutaryl-[acp] methyl ester => Enoylglutaryl-[acp] methyl ester. 3-Hydroxyglutaryl-[acp] methyl ester <=> Enoylglutaryl-[acp] methyl ester + H2O (R10117, EC 4.2.1.59). Catalysed by 3-hydroxyacyl-[acyl-carrier-protein] dehydratase: Toce_2008.
5. Enoylglutaryl-[acp] methyl ester => Glutaryl-[acp] methyl ester. Reaction R10118. No gene is listed for this step.
6. Glutaryl-[acp] methyl ester => 3-Ketopimeloyl-[acp] methyl ester. Glutaryl-[acp] methyl ester + Malonyl-[acyl-carrier protein] <=> 3-Ketopimeloyl-[acp] methyl ester + CO2 + Acyl-carrier protein (R10119, EC 2.3.1.179). Catalysed by 3-oxoacyl-[acyl-carrier-protein] synthase II: Toce_1059.
7. 3-Ketopimeloyl-[acp] methyl ester => 3-Hydroxypimeloyl-[acp] methyl ester. 3-Ketopimeloyl-[acp] methyl ester + NADPH + H+ <=> 3-Hydroxypimeloyl-[acp] methyl ester + NADP+ (R10120, EC 1.1.1.100). Catalysed by 3-oxoacyl-[acyl-carrier protein] reductase: Toce_1057.
8. 3-Hydroxypimeloyl-[acp] methyl ester => Enoylpimeloyl-[acp] methyl ester. 3-Hydroxypimeloyl-[acp] methyl ester <=> Enoylpimeloyl-[acp] methyl ester + H2O (R10121, EC 4.2.1.59). Catalysed by 3-hydroxyacyl-[acyl-carrier-protein] dehydratase: Toce_2008.
9. Enoylpimeloyl-[acp] methyl ester => Pimeloyl-[acyl-carrier protein] methyl ester. Reaction R10122. No gene is listed for this step.
10. Pimeloyl-[acyl-carrier protein] methyl ester => Pimeloyl-[acyl-carrier protein]. Reaction R09725. No gene is listed for this step.

[Reaction sequence 12 (genes listed for only part of it)]
1. GTP => (8S)-3',8-Cyclo-7,8-dihydroguanosine 5'-triphosphate. GTP + S-Adenosyl-L-methionine + Reduced acceptor <=> (8S)-3',8-Cyclo-7,8-dihydroguanosine 5'-triphosphate + 5'-Deoxyadenosine + L-Methionine + Acceptor (R09394, EC 4.1.99.22). Catalysed by GTP 3',8-cyclase: Toce_0274.
2. (8S)-3',8-Cyclo-7,8-dihydroguanosine 5'-triphosphate => Precursor Z. (8S)-3',8-Cyclo-7,8-dihydroguanosine 5'-triphosphate + H2O <=> Precursor Z + Diphosphate (R11372, EC 4.6.1.17). Catalysed by cyclic pyranopterin monophosphate synthase: Toce_0275.
3. Precursor Z => Molybdopterin. Reaction R09395. No gene is listed for this step.
4. Molybdopterin => Adenylated molybdopterin. ATP + Molybdopterin <=> Diphosphate + Adenylated molybdopterin (R09726, EC 2.7.7.75). Catalysed by molybdopterin adenylyltransferase: Toce_0276.
5. Adenylated molybdopterin => Molybdoenzyme molybdenum cofactor. Adenylated molybdopterin + Molybdate <=> Molybdoenzyme molybdenum cofactor + AMP + H2O (R09735, EC 2.10.1.1). Catalysed by molybdopterin molybdotransferase: Toce_0272, Toce_0273.

[Reaction sequence 13 (genes listed for only part of it)]
1. L-Aspartate => Iminoaspartate. Reaction R00481 or R07410 or R07407. No gene is listed for this step.
2. Iminoaspartate => Quinolinate. Reaction R04292. No gene is listed for this step.
3. Quinolinate => Nicotinate D-ribonucleotide. Nicotinate D-ribonucleotide + Diphosphate + CO2 <=> Quinolinate + 5-Phospho-alpha-D-ribose 1-diphosphate (R03348, EC 2.4.2.19). Catalysed by nicotinate-nucleotide pyrophosphorylase (carboxylating): Toce_0374.
4. Nicotinate D-ribonucleotide => Deamino-NAD+. ATP + Nicotinate D-ribonucleotide <=> Diphosphate + Deamino-NAD+ (R03005, EC 2.7.7.18). Catalysed by nicotinate-nucleotide adenylyltransferase: Toce_0768.
5. Deamino-NAD+ => NAD+. ATP + Deamino-NAD+ + Ammonia <=> AMP + Diphosphate + NAD+ (R00189, EC 6.3.1.5). Catalysed by NAD+ synthase: Toce_1385.

[Further reactions]
- Adenylyl-[sulfur-carrier protein] => Thiocarboxy-[sulfur-carrier protein]. [Enzyme]-S-sulfanylcysteine + Adenylyl-[sulfur-carrier protein] + Reduced acceptor <=> AMP + Thiocarboxy-[sulfur-carrier protein] + [Enzyme]-cysteine + Acceptor (R07461, EC 2.8.1.4). Catalysed by tRNA uracil 4-sulfurtransferase: Toce_1464.
- L-Tyrosine => Iminoglycine. L-Tyrosine + S-Adenosyl-L-methionine + Reduced acceptor <=> Iminoglycine + 4-Cresol + 5'-Deoxyadenosine + L-Methionine + Acceptor (R10246, EC 4.1.99.19). Catalysed by 2-iminoacetate synthase: Toce_2273.
- 4-Amino-2-methyl-5-(phosphooxymethyl)pyrimidine => 4-Amino-5-hydroxymethyl-2-methylpyrimidine diphosphate. ATP + 4-Amino-2-methyl-5-(phosphooxymethyl)pyrimidine <=> ADP + 4-Amino-5-hydroxymethyl-2-methylpyrimidine diphosphate (R04509, EC 2.7.4.7). Catalysed by hydroxymethylpyrimidine/phosphomethylpyrimidine kinase: Toce_0021.
- 4-Amino-5-hydroxymethyl-2-methylpyrimidine diphosphate + 2-(2-Carboxy-4-methylthiazol-5-yl)ethyl phosphate => Thiamin monophosphate. 4-Amino-5-hydroxymethyl-2-methylpyrimidine diphosphate + 2-(2-Carboxy-4-methylthiazol-5-yl)ethyl phosphate <=> Thiamin monophosphate + Diphosphate + CO2 (R10712, EC 2.5.1.3). Catalysed by thiamine-phosphate pyrophosphorylase: Toce_0020.
- 1,4-Dihydroxy-2-naphthoate + all-trans-Polyprenyl diphosphate => Demethylmenaquinol. all-trans-Polyprenyl diphosphate + 1,4-Dihydroxy-2-naphthoate <=> Demethylmenaquinol + Diphosphate + CO2 (R10757, EC 2.5.1.74). Catalysed by 1,4-dihydroxy-2-naphthoate polyprenyltransferase: Toce_1551, Toce_1728.
- 4-Hydroxybenzoate + all-trans-Polyprenyl diphosphate => 4-Hydroxy-3-polyprenylbenzoate. all-trans-Polyprenyl diphosphate + 4-Hydroxybenzoate <=> 4-Hydroxy-3-polyprenylbenzoate + Diphosphate (R05000, EC 2.5.1.39). Catalysed by 4-hydroxybenzoate polyprenyltransferase: Toce_1348.
- 4-Hydroxy-3-polyprenylbenzoate => 2-Polyprenylphenol. 2-Polyprenylphenol + CO2 <=> 4-Hydroxy-3-polyprenylbenzoate (R04985, EC 4.1.1.98). Catalysed by 4-hydroxy-3-polyprenylbenzoate decarboxylase: Toce_1349; flavin prenyltransferase: Toce_1347.
- 7,8-Dihydroneopterin => 6-(Hydroxymethyl)-7,8-dihydropterin. 7,8-Dihydroneopterin <=> Glycolaldehyde + 6-(Hydroxymethyl)-7,8-dihydropterin (R03504, EC 4.1.2.25). Catalysed by dihydroneopterin aldolase / 2-amino-4-hydroxy-6-hydroxymethyldihydropteridine diphosphokinase: Toce_0573.
- 6-(Hydroxymethyl)-7,8-dihydropterin => Dihydropteroate. 6-(Hydroxymethyl)-7,8-dihydropterin + 4-Aminobenzoate <=> Dihydropteroate + H2O (R03066, EC 2.5.1.15). Catalysed by dihydropteroate synthase: Toce_0572.
- 6-Hydroxymethyl-7,8-dihydropterin diphosphate => Dihydropteroate. 6-Hydroxymethyl-7,8-dihydropterin diphosphate + 4-Aminobenzoate <=> Diphosphate + Dihydropteroate (R03067, EC 2.5.1.15). Catalysed by dihydropteroate synthase: Toce_0572.
- Dihydropteroate => Dihydrofolate. ATP + Dihydropteroate + L-Glutamate <=> ADP + Orthophosphate + Dihydrofolate (R02237, EC 6.3.2.12, 6.3.2.17). Catalysed by dihydrofolate synthase / folylpolyglutamate synthase: Toce_0685.
- D-Glucose 1-phosphate => UDP-glucose. UTP + D-Glucose 1-phosphate <=> Diphosphate + UDP-glucose (R00289, EC 2.7.7.9). Catalysed by UTP--glucose-1-phosphate uridylyltransferase: Toce_0480.
- UDP-glucose => UDP-glucuronate. UDP-glucose + H2O + 2 NAD+ <=> UDP-glucuronate + 2 NADH + 2 H+ (R00286, EC 1.1.1.22). Catalysed by UDPglucose 6-dehydrogenase: Toce_0502.
- Thiamine => Thiamin diphosphate. ATP + Thiamine <=> AMP + Thiamin diphosphate (R00619, EC 2.7.6.2). Catalysed by thiamine pyrophosphokinase: Toce_0828.
- Dethiobiotin => Biotin. Dethiobiotin + Sulfur donor + 2 S-Adenosyl-L-methionine + 2 e- + 2 H+ <=> Biotin + 2 L-Methionine + 2 5'-Deoxyadenosine (R01078, EC 2.8.1.6). Catalysed by biotin synthase: Toce_2272.
- (2R)-O-Phospho-3-sulfolactate => (2R)-3-Sulfolactate. (2R)-O-Phospho-3-sulfolactate + H2O <=> (2R)-3-Sulfolactate + Orthophosphate (R05789, EC 3.1.3.71). Catalysed by 2-phosphosulfolactate phosphatase: Toce_0301.
- L-Valine <=> 3-Methyl-2-oxobutanoic acid. L-Valine + 2-Oxoglutarate <=> 3-Methyl-2-oxobutanoic acid + L-Glutamate (R01214, EC 2.6.1.42). Catalysed by branched-chain amino acid aminotransferase: Toce_0873.
- D-Ribose 5-phosphate + D-Glyceraldehyde 3-phosphate + L-Glutamine => Pyridoxal phosphate. D-Ribose 5-phosphate + D-Glyceraldehyde 3-phosphate + L-Glutamine <=> Pyridoxal phosphate + L-Glutamate + 3 H2O + Orthophosphate (R10089, EC 4.3.3.6). Catalysed by pyridoxal 5'-phosphate synthase pdxS subunit: Toce_2206.
- GTP => 7,8-Dihydroneopterin 3'-triphosphate. GTP + H2O <=> 7,8-Dihydroneopterin 3'-triphosphate + Formate (R00424, EC 3.5.4.16). Catalysed by GTP cyclohydrolase IB: Toce_0571.
- 7,8-Dihydroneopterin 3'-triphosphate => 6-Pyruvoyltetrahydropterin. 7,8-Dihydroneopterin 3'-triphosphate <=> 6-Pyruvoyltetrahydropterin + Triphosphate (R04286, EC 4.2.3.12). Catalysed by 6-pyruvoyltetrahydropterin/6-carboxytetrahydropterin synthase: Toce_0570.
- 4-Methyl-5-(2-phosphooxyethyl)thiazole + 4-Amino-5-hydroxymethyl-2-methylpyrimidine diphosphate => Thiamin monophosphate. 4-Amino-5-hydroxymethyl-2-methylpyrimidine diphosphate + 4-Methyl-5-(2-phosphooxyethyl)thiazole <=> Diphosphate + Thiamin monophosphate (R03223, EC 2.5.1.3). Catalysed by thiamine-phosphate pyrophosphorylase: Toce_0020.
- NAD+ => NADP+. ATP + NAD+ <=> ADP + NADP+ (R00104, EC 2.7.1.23). Catalysed by NAD+ kinase: Toce_1304.
- Tetrahydrofolate <=> THF-L-glutamate. ATP + Tetrahydrofolate + L-Glutamate <=> ADP + Orthophosphate + THF-L-glutamate (R00942, EC 6.3.2.17). Catalysed by dihydrofolate synthase / folylpolyglutamate synthase: Toce_0685.
- 4-Amino-5-hydroxymethyl-2-methylpyrimidine => 4-Amino-2-methyl-5-(phosphooxymethyl)pyrimidine. ATP + 4-Amino-5-hydroxymethyl-2-methylpyrimidine <=> ADP + 4-Amino-2-methyl-5-(phosphooxymethyl)pyrimidine (R03471, EC 2.7.1.49). Catalysed by hydroxymethylpyrimidine/phosphomethylpyrimidine kinase: Toce_0021.
- 5-(2-Hydroxyethyl)-4-methylthiazole => 4-Methyl-5-(2-phosphooxyethyl)thiazole. ATP + 5-(2-Hydroxyethyl)-4-methylthiazole <=> ADP + 4-Methyl-5-(2-phosphooxyethyl)thiazole (R04448, EC 2.7.1.50). Catalysed by hydroxyethylthiazole kinase: Toce_0642.
- Enzyme N6-(dihydrolipoyl)lysine <=> Enzyme N6-(lipoyl)lysine. Enzyme N6-(dihydrolipoyl)lysine + NAD+ <=> Enzyme N6-(lipoyl)lysine + NADH + H+ (R07618, EC 1.8.1.4). Catalysed by dihydrolipoyl dehydrogenase: Toce_0808, Toce_1429, Toce_2027.
- L-Methionine => S-Adenosyl-L-methionine. Orthophosphate + Diphosphate + S-Adenosyl-L-methionine <=> ATP + L-Methionine + H2O (R00177, EC 2.5.1.6). Catalysed by S-adenosylmethionine synthetase: Toce_0367.
- Nicotinate => Nicotinate D-ribonucleotide. Nicotinate D-ribonucleotide + Diphosphate + ADP + Orthophosphate <=> Nicotinate + 5-Phospho-alpha-D-ribose 1-diphosphate + ATP + H2O + H+ (R01724, EC 6.3.4.21). Catalysed by nicotinate phosphoribosyltransferase: Toce_1650.
- Cob(I)alamin => Cobamide coenzyme. ATP + Cob(I)alamin <=> Triphosphate + Cobamide coenzyme (R01492, EC 2.5.1.17). Catalysed by cob(I)alamin adenosyltransferase: Toce_1083.
- L-Cysteine => [Enzyme]-S-sulfanylcysteine. [Enzyme]-cysteine + L-Cysteine <=> [Enzyme]-S-sulfanylcysteine + L-Alanine (R07460, EC 2.8.1.7). Catalysed by cysteine desulfurase: Toce_1130, Toce_1465.
- THF-polyglutamate <=> THF-polyglutamate. ATP + THF-polyglutamate(n) + L-Glutamate <=> ADP + Orthophosphate + THF-polyglutamate(n+1) (R04241, EC 6.3.2.17). Catalysed by dihydrofolate synthase / folylpolyglutamate synthase: Toce_0685.

The pathway described above: Biosynthesis of cofactors - Thermosediminibacter oceani
KEGG pathway toc01240
Class: Pathway map

[Modules complete in this genome]
- Adenine ribonucleotide biosynthesis, IMP => ADP,ATP (M00049)
- Pyrimidine ribonucleotide biosynthesis, UMP => UDP/UTP,CDP/CTP (M00052)
- C1-unit interconversion, prokaryotes (M00140)
- Coenzyme A biosynthesis, pantothenate => CoA (M00120)
- Cobalamin biosynthesis, cobyrinate a,c-diamide => cobalamin (M00122)
- Lipoic acid biosynthesis, plants and bacteria, octanoyl-ACP => dihydrolipoyl-E2/H (M00881)
